HOT1A3_2OrMore_gapfill_model_SEED_model (wosnat/HOT1A3-model): Terpenoid backbone biosynthesis
Organism: an organism or community that the file does not name
13 reactions and 9 genes.
The model file names no subsystems; reactions are grouped by the subsystem or pathway that their identifiers have in BiGG, VMH, KEGG or MetaCyc, so a group may be only a fragment of its pathway.

1. 1-Deoxy-D-xylulose-5-phosphate isomeroreductase (rxn03958_c0), EC 1.1.1.267
   NADP + 2-C-methyl-D-erythritol4-phosphate ⇌ NADPH + H+ + 1-deoxy-D-xylulose5-phosphate  (cytosol_0)
   Genes: ACZ81_RS04860

2. CTP: 2-C-Methyl-D-erythritol 4-phosphate cytidylyltransferase (rxn03907_c0), EC 2.7.7.60
   CTP + 2-C-methyl-D-erythritol4-phosphate → PPi + 4--cytidine5-diphospho-2-C-methyl-D-erythritol  (cytosol_0)
   Genes: ACZ81_RS02745

3. ATP 4 Cytidine 5 diphospho 2 C methyl D erythritol 2 phosphotransferase (rxn03908_c0), EC 2.7.1.148
   ATP + 4--cytidine5-diphospho-2-C-methyl-D-erythritol → ADP + H+ + 2-phospho-4--cytidine5-diphospho-2-C-methyl-D-erythritol  (cytosol_0)
   Genes: ACZ81_RS07315

4. 2 Phospho 4 cytidine 5 diphospho 2 C methyl D erythritol CMP lyase cyclizing (rxn03910_c0), EC 4.6.1.12
   2-phospho-4--cytidine5-diphospho-2-C-methyl-D-erythritol ⇌ CMP + 2-C-methyl-D-erythritol2-4-cyclodiphosphate  (cytosol_0)
   Genes: ACZ81_RS02740

5. (E)-4-hydroxy-3-methylbut-2-en-1-yl-diphosphate:oxidized ferredoxinoxidoreductase (hydrating) (rxn14070_c0), EC 1.17.7.1
   2 H+ + 2-C-methyl-D-erythritol2-4-cyclodiphosphate + 2 Reducedferredoxin → H2O + 1-Hydroxy-2-methyl-2-butenyl 4-diphosphate + 2 Oxidizedferredoxin  (cytosol_0)
   Genes: ACZ81_RS13475

6. 1-hydroxy-2-methyl-2-(E)-butenyl 4-diphosphate reductase (dmpp) (rxn08352_c0), EC 1.17.1.2
   NADH + H+ + 1-Hydroxy-2-methyl-2-butenyl 4-diphosphate → H2O + NAD + DMAPP  (cytosol_0)
   Genes: ACZ81_RS13240

7. Dimethylallyl-diphosphate:isopentenyl-diphosphate (rxn01213_c0), EC 2.5.1.1
   Isopentenyldiphosphate + DMAPP → PPi + H+ + Geranyldiphosphate  (cytosol_0)
   Genes: ACZ81_RS12995

8. Geranyl-diphosphate:isopentenyl-diphosphate geranyltrans-transferase (rxn01466_c0), EC 2.5.1.10
   Isopentenyldiphosphate + Geranyldiphosphate → PPi + H+ + Farnesyldiphosphate  (cytosol_0)
   Genes: ACZ81_RS12995

9. Undecaprenyl diphosphate synthase (rxn09345_c0), EC 2.5.1.31
   8 Isopentenyldiphosphate + Farnesyldiphosphate → 8 PPi + 8 H+ + Bactoprenyl diphosphate  (cytosol_0)
   Genes: ACZ81_RS04850

10. 2E 6E farnesyl diphosphate isopentenyl diphosphate farnesyltranstransferase adding 5 isopentenyl units (rxn09037_c0), EC 2.5.1.90
   5 Isopentenyldiphosphate + Farnesyldiphosphate → 5 PPi + 5 H+ + Farnesylfarnesylgeraniol  (cytosol_0)
   Genes: ACZ81_RS02670

11. isopentenyl diphosphate NAD plus oxidoreductase (rxn08756_c0), EC 1.17.1.2
   NADH + H+ + 1-Hydroxy-2-methyl-2-butenyl 4-diphosphate → H2O + NAD + Isopentenyldiphosphate  (cytosol_0)
   Genes: ACZ81_RS13240

12. 2E 6E farnesyl diphosphate isopentenyl diphosphate cistransferase adding 8 isopentenyl units (rxn04308_c0), EC 2.5.1.31
   7 Isopentenyldiphosphate + trans,trans,cis-Geranylgeranyl diphosphate → 7 PPi + 7 H+ + Bactoprenyl diphosphate  (cytosol_0)
   Genes: ACZ81_RS04850

13. isopentenyl-diphosphate:NAD(P)+ oxidoreductase (rxn04113_c0), EC 1.17.1.2
   NADPH + H+ + 1-Hydroxy-2-methyl-2-butenyl 4-diphosphate → H2O + NADP + Isopentenyldiphosphate  (cytosol_0)
   Genes: ACZ81_RS13240